One subsystem of AGORA2 Enterococcus faecalis str C 19315 led 1b pp SCV, a genome-scale metabolic model of Enterococcus faecalis str C 19315 led 1b pp SCV, version 2.01: 11 reactions and 9 genes.

1. aspartate kinase, irreversible
   L-aspartate + ATP -> 4-Phospho-L-aspartate + ADP  (cytosol)
   Genes: 1151192.3.2543.peg

2. aspartate-semialdehyde dehydrogenase, EC 1.2.1.11
   L-Aspartate 4-semialdehyde + NADP+ + phosphate <-> 4-Phospho-L-aspartate + H+ + NADPH  (cytosol)
   Genes: 1151192.3.176_2.peg

3. glycine cleavage complex, EC 2.1.2.10
   S-Aminomethyldihydrolipoylprotein + 5,6,7,8-Tetrahydrofolate -> Dihydrolipolprotein + 5,10-Methylenetetrahydrofolate + Ammonium  (cytosol)
   Genes: unknown gene and Q9E_RS10955

4. glycine-cleavage complex, EC 1.8.1.4
   Dihydrolipolprotein + NAD+ -> H+ + Lipoylprotein + NADH  (cytosol)
   Genes: (Q9E_RS10955 and unknown gene) or (Q9E_RS10955 and unknown genes

5. Glycine Hydroxymethyltransferase, Reversible, EC 2.1.2.1
   L-serine + 5,6,7,8-Tetrahydrofolate <-> Glycine + H2O + 5,10-Methylenetetrahydrofolate  (cytosol)
   Genes: 1151192.3.1419.peg

6. homoserine dehydrogenase (NADH), EC 1.1.1.3
   L-homoserine + NAD+ <-> L-Aspartate 4-semialdehyde + H+ + NADH  (cytosol)
   Genes: 1151192.3.1263.peg

7. homoserine dehydrogenase (NADPH), EC 1.1.1.3
   L-homoserine + NADP+ <-> L-Aspartate 4-semialdehyde + H+ + NADPH  (cytosol)
   Genes: 1151192.3.1263.peg

8. homoserine kinase, EC 2.7.1.39
   ATP + L-homoserine -> ADP + H+ + O-phosphonato-L-homoserine(2-)  (cytosol)
   Genes: 1151192.3.1261_6.peg

9. Threonine Synthase, EC 4.2.3.1
   H2O + O-phosphonato-L-homoserine(2-) -> phosphate + L-threonine  (cytosol)
   Genes: 1151192.3.1262.peg

10. 3-Phospho-D-glycerateNAD+ 2-oxidoreductase, EC 1.1.1.95
   3-Phospho-D-glycerate + NAD+ <-> 3-phosphonatooxypyruvate(3-) + H+ + NADH  (cytosol)
   Genes: 1151192.3.2298.peg

11. serine-pyruvate aminotransferase, EC 2.6.1.51
   Pyruvate + L-serine <-> L-alanine + 3-hydroxypyruvate  (cytosol)
   Genes: Q9E_RS16130 and Q9E_RS16130

Subsystem: Glycine, serine, alanine, and threonine metabolism